AGORA2 Escherichia coli 5412: Xenobiotics metabolism
Organism: Escherichia coli 5412
39 reactions and 43 genes.

1. 2-Aryl-2-methylmalonate carboxy-lyase
   2-Aryl-2-methylmalonate + H+ <-> 2-Arylpropionate + CO2  (cytosol)
   Genes: WP_001283490.1 or EC5412_RS10430

2. alcophosphamide:NAD+ oxidoreductase
   Aldophosphamide + H+ + NADH <-> Alcophosphamide + NAD+  (cytosol)
   Genes: EC5412_RS00875 or WP_000700830.1 or EC5412_RS17035 or EC5412_RS04500 or EC5412_RS23085 or EC5412_RS15575

3. 2-carboxybenzaldehyde dehydrogenase
   H2O + NAD+ + o-Formylbenzoic acid <-> 2 H+ + NADH + Phthalate  (cytosol)
   Genes: WP_000799956.1 or EC5412_RS05445

4. Cyclohexylamine:oxygen oxidoreductase (deaminating)
   Cyclohexylamine + H2O + O2 -> Cyclohexanone + Hydrogen peroxide + Ammonium  (cytosol)
   Genes: EC5412_RS09475 or WP_001094279.1

5. (1-Hydroxycyclohexan-1-yl)acetyl-CoA cyclohexanone-lyase
   (1-Hydroxycyclohexan-1-yl)acetyl-CoA <-> Acetyl-CoA + Cyclohexanone + H+  (cytosol)
   Genes: WP_001013510.1 or EC5412_RS22950

6. cyclohexane-1,2-dione acylhydrolase (decyclizing)
   6-Oxohexanoate + H+ <-> Cyclohexan-1,2-dione + H2O  (cytosol)
   Genes: EC5412_RS11510

7. cis-2-Chloro-4-carboxymethylenebut-2-en-1,4-olide cis-trans-isomerase
   cis-2-Chlorodienelactone <-> trans-2-Chlorodienelactone  (cytosol)
   Genes: EC5412_RS11515 or WP_001303591.1

8. cis-3-Chloro-2-propene-1-ol:NAD+ oxidoreductase
   cis-3-Chloro-2-propene-1-ol + NAD+ <-> cis-3-Chloroallyl aldehyde + H+ + NADH  (cytosol)
   Genes: EC5412_RS15575 or EC5412_RS23085 or EC5412_RS00875 or WP_000700830.1 or EC5412_RS17035 or EC5412_RS04500

9. Cephalosporin-C acetylhdrolase
   Cephalosporin C + H2O <-> Acetate + Deacetylcephalosporin C + H+  (cytosol)
   Genes: WP_072140340.1

10. Malonyl-CoA:3,4-dichloroaniline N-malonyltransferase
   3,4-Dichloroaniline + Malonyl-CoA <-> N-(3,4-Dichlorophenyl)-malonamate + CoA  (cytosol)
   Genes: EC5412_RS15660 or WP_000187927.1

11. Dichloromethane chloride-lyase (chloride-hydrolysing)
   Dichloromethane + H2O <-> 2 Hydrochloric Acid + formaldehyde  (cytosol)
   Genes: WP_000281680.1 or EC5412_RS07145 or EC5412_RS03285

12. formaldehyde:NAD+ oxidoreductase (mycothiol-formylating)
   formaldehyde + Mycothiol + NAD+ <-> H+ + NADH + S-Formylmycothiol  (cytosol)
   Genes: WP_000799956.1 or EC5412_RS05445

13. 5,6-dihydro-5-fluorouracil amidohydrolase
   5,6-Dihydro-5-fluorouracil + H2O <-> alpha-Fluoro-beta-ureidopropionic acid + H+  (cytosol)
   Genes: EC5412_RS01410

14. 5-deoxy-5-fluorocytidine aminohydrolase
   5-Deoxy-5-fluorocytidine + H2O + H+ <-> 5-Deoxy-5-fluorouridine + Ammonium  (cytosol)
   Genes: EC5412_RS22040

15. N-Formimino-L-aspartate iminohydrolase
   H2O + N-Formimino-L-aspartate <-> N-Formyl-L-aspartate + Ammonium  (cytosol)
   Genes: EC5412_RS22105

16. ATP:5-fluorodeoxyuridine 5-phosphotransferase
   5-Fluorodeoxyuridine + ATP <-> 5-Fluorodeoxyuridine monophosphate + ADP  (cytosol)
   Genes: WP_001173673.1

17. fluoroacetaldehyde:L-threonine aldehydetransferase
   Fluoroacetaldehyde + L-threonine <-> 4-Fluoro-L-threonine + Acetaldehyde  (cytosol)
   Genes: WP_000237968.1

18. ATP:5-fluorouridine 5-phosphotransferase
   5-Fluorouridine + ATP <-> 5-Fluorouridine monophosphate + ADP  (cytosol)
   Genes: WP_000808390.1 or EC5412_RS08415

19. 5-fluorouridine monophosphate:diphosphate phospho-alpha-D-ribosyl-transferase
   5-Fluorouracil + H+ + 5-Phospho-alpha-D-ribose 1-diphosphate <-> 5-Fluorouridine monophosphate + Diphosphate  (cytosol)
   Genes: WP_000334221.1 or EC5412_RS10685

20. ATP:guanidinoethyyl-methyl-phosphate phosphotransferase
   ATP + Guanidinoethyl methyl phosphate <-> ADP + H+ + N-Phosphoguanidinoethyl methyl phosphate  (cytosol)
   Genes: WP_000529576.1 or EC5412_RS09845

21. 3-(hydroxyamino)phenol hydroxymutase
   3-Hydroxyaminophenol <-> Aminohydroquinone  (cytosol)
   Genes: WP_010904532.1

22. 4-Hydroxybenzoylformate carboxy-lyase
   4-Hydroxybenzoylformate + H+ <-> 4-Hydroxybenzaldehyde (iJN746) + CO2  (cytosol)
   Genes: EC5412_RS13915

23. Trichloroethanol:NAD+ Oxidoreductase, EC 1.1.1.1
   Chloral Hydrate + H+ + NADH -> Trichloroethanol + H2O + NAD+  (cytosol)
   Genes: EC5412_RS23085 or EC5412_RS15575 or EC5412_RS04500 or EC5412_RS00875 or WP_000700830.1 or EC5412_RS17035

24. 4-Hydroxymethylsalicylaldehyde: NAD+ Oxidoreductase
   2-Hydroxy-4-hydroxymethyl-benzaldehyde + H2O + NAD+ <-> 4-Hydroxymethylsalicylate + 2 H+ + NADH  (cytosol)
   Genes: EC5412_RS05445 or WP_000799956.1

25. 1-Hydroxy-2-naphthaldehyde: NAD+ Oxidoreductase
   1-Hydroxy-2-naphthaldehyde + H2O + NAD+ <-> 1-Hydroxy-2-naphthoate + 2 H+ + NADH  (cytosol)
   Genes: WP_000799956.1 or EC5412_RS05445

26. 2-hydroxy-6-oxocyclohexane-1-carbonyl-CoA hydrolase (decyclizing)
   6-Oxo-2-hydroxycyclohexane-1-carboxyl-CoA + H2O <-> 3-Hydroxypimelyl-CoA + H+  (cytosol)
   Genes: EC5412_RS22935 or EC5412_RS11425 or WP_000419031.1

27. 4-hydroxy-5-phenyltetrahydro-1,3-oxazin-2-one:NAD+ oxidoreductase
   4-Hydroxy-5-phenyltetrahydro-1,3-oxazin-2-one + NAD+ <-> 5-Phenyl-1,3-oxazinane-2,4-dione + H+ + NADH  (cytosol)
   Genes: WP_000700830.1 or EC5412_RS17035 or EC5412_RS00875 or EC5412_RS04500 or EC5412_RS23085 or EC5412_RS15575

28. 3-Isopropylbut-3-enoyl-CoA thioesterase
   3-Isopropylbut-3-enoyl-CoA + H2O <-> 3-Isopropylbut-3-enoic acid + CoA + 2 H+  (cytosol)
   Genes: EC5412_RS11425 or EC5412_RS22935 or WP_000419031.1

29. 2-Ketocyclohexane-1-carboxyl-CoA Hydrolase
   2-Oxocyclohexane-1-carbonyl-CoA + H2O <-> 2 H+ + Pimeloyl-CoA  (cytosol)
   Genes: EC5412_RS11425 or EC5412_RS22935 or WP_000419031.1

30. ATP:5-methyldeoxycytidine-5-phosphate phosphotransferase
   ATP + Deoxy-5-methylcytidylate <-> 5-Methyldeoxycytidine diphosphate + ADP  (cytosol)
   Genes: WP_000224573.1

31. 3-Methylsalicylaldehyde: NAD+ Oxidoreductase
   H2O + 2-Hydroxy-3-methylbenzaldehyde + NAD+ <-> 3-Methylsalicylate + 2 H+ + NADH  (cytosol)
   Genes: EC5412_RS05445 or WP_000799956.1

32. 1-Naphthaldehyde: NAD+ Oxidoreductase
   1-Naphthaldehyde + H2O + NAD+ <-> alpha-Naphthoic acid + 2 H+ + NADH  (cytosol)
   Genes: EC5412_RS05445 or WP_000799956.1

33. 2-Naphthaldehyde: NAD+ Oxidoreductase
   2-Naphthaldehyde + H2O + NAD+ <-> beta-Naphthoic acid + 2 H+ + NADH  (cytosol)
   Genes: WP_000799956.1 or EC5412_RS05445

34. Penicillin hydrolase
   H2O + Penicillin <-> H+ + Penicilloic acid  (cytosol)
   Genes: EC5412_RS01410

35. Penicillin G Hydrolase
   H2O + Penicillin G -> Benzylpenicilloic acid + H+  (cytosol)
   Genes: EC5412_RS01410

36. 2-phenyl-1,3-propanediol monocarbamate:NAD+ oxidoreductase
   2-Phenyl-1,3-propanediol monocarbamate + NAD+ <-> 3-Carbamoyl-2-phenylpropionaldehyde + H+ + NADH  (cytosol)
   Genes: EC5412_RS00875 or WP_000700830.1 or EC5412_RS17035 or EC5412_RS04500 or EC5412_RS15575 or EC5412_RS23085

37. trans-3-Chloro-2-propene-1-ol:NAD+ oxidoreductase
   NAD+ + trans-3-Chloro-2-propene-1-ol <-> H+ + NADH + trans-3-Chloroallyl aldehyde  (cytosol)
   Genes: EC5412_RS17035 or WP_000700830.1 or EC5412_RS00875 or EC5412_RS04500 or EC5412_RS23085 or EC5412_RS15575

38. 6-thioinosine 5-monophosphate:NAD+ oxidoreductase
   6-Thioinosine 5-monophosphate + H2O + NAD+ <-> 6-Thioxanthine 5-monophosphate + H+ + NADH  (cytosol)
   Genes: WP_001299507.1

39. ATP:viomycin O-phosphotransferase
   ATP + Viomycin <-> ADP + H+ + O-Phosphoviomycin  (cytosol)
   Genes: WP_000002907.1 or EC5412_RS02120

Genes: WP_001283490.1, EC5412_RS10430, EC5412_RS00875, WP_000700830.1, EC5412_RS17035, EC5412_RS04500, EC5412_RS23085, EC5412_RS15575, WP_000799956.1, EC5412_RS05445, EC5412_RS09475, WP_001094279.1, EC5412_RS11510, EC5412_RS11515, WP_001303591.1, WP_072140340.1, EC5412_RS15660, WP_000187927.1, WP_000281680.1, EC5412_RS07145, EC5412_RS03285, EC5412_RS01410, EC5412_RS22040, EC5412_RS22105, WP_001173673.1, WP_000237968.1, WP_000808390.1, EC5412_RS08415, WP_000334221.1, EC5412_RS10685, WP_000529576.1, EC5412_RS09845, WP_010904532.1, EC5412_RS13915, WP_001013510.1, EC5412_RS22950, EC5412_RS22935, EC5412_RS11425, WP_000419031.1, WP_000224573.1, WP_001299507.1, WP_000002907.1, EC5412_RS02120